EMBL GEMs Akkermansia muciniphila ATCC BAA 835: Exchange and demand reactions
Organism: Akkermansia muciniphila ATCC BAA 835
110 reactions.

Boundary reactions, extracellular space, both ways: D-Glucose; H2O; 1,4-alpha-D-glucan; H+; 2-Phosphoglycolate; L-Leucine; L-Alanine; 4-Hydroxy-L-threonine; Chloride; L-Arabinose; L Arabinitol; 4-Aminobutanoate; Acetaldehyde; Acetate; Choline; N-Acetylneuraminate; Phosphate; Ammonium; D-Alanyl-D-alanine; L-Asparagine; L-Cysteine; D-Alanine; Glycine; L-Threonine; L-Arginine; N-Acetyl-D-glucosamine(anhydrous)N-Acetylmuramic acid; D Arabinose; Fe3+; Potassium; L-Proline; Methanol; Butanesulfonate; Butyrate (n-C4:0); Calcium; Choline sulfate; N,N'-diacetylchitobiose; Citrate; Magnesium; Mn2+; Co2+; Zinc; Formate; CMP; CO2; Cu2+; O2; L-Glutamate; Dihydroxyacetone; D-Lactate; D-Serine; D-Galacturonate; Ethanolamine; Ethanesulfonate; Ethanol; H2; Fe2+; Fe(III)hydroxamate; Fe(III)hydoxamate, unloaded; Fe-enterobactin; D-Fructose; L-Fucose; D-Galactose; Galactitol; D-Glucosamine 6-phosphate; D-Glucuronate; Glycolate; Glycerol; 4-Amino-4-deoxy-L-arabinose modified core oligosaccharide lipid A (G. metallireducens, variant 1); 4-Amino-4-deoxy-L-arabinose modified core oligosaccharide lipid A (G. metallireducens, variant 2); Guanine; Hydrogen sulfide; Protoheme; 4-Hydroxyphenylacetate; Hypoxanthine; Indole 3 acetaldehyde; L-Isoleucine; Indole; Myo-Inositol; Isethionic acid; KDO(2)-lipid IV(A); Lactose; Laminaribiose; Laminarin (n=30 repeat units, beta -1,3 glc); D-Mannose; Melibiose; Methanesulfonate; Nitrite; Nitrate; Undecaprenyl diphosphate galactose-rhamnose-mannose-abequose-acetyl; (R)-Pantothenate; Propionate (n-C3:0); Pyruvate; Sulfate; L-Valine; Raffinose; Ribitol; Spermidine; Salmochelin-S4; D-Sorbitol; Sulfur; Sulfoacetate; D-tartrate; Thymine; Trimethylamine; Trimethylamine N-oxide; Toluene.

Boundary reactions, cytosol, leaves the system: P-Cresol; 4-Hydroxy-benzyl alcohol; 5'-deoxyribose; Lipoate (protein bound).